Methionine Metabolism in Aliivibrio salmonicida LFI1238
Subsystem of EMBL GEMs Aliivibrio salmonicida LFI1238, a genome-scale metabolic model of Aliivibrio salmonicida LFI1238. It holds 14 reactions and 15 genes.
The model file names no subsystems; reactions are grouped by the subsystem or pathway that their identifiers have in BiGG, VMH, KEGG or MetaCyc, so a group may be only a fragment of its pathway.

1. Homoserine O-succinyltransferase (HSST), EC 2.3.1.46
   L-Homoserine + Succinyl-CoA -> Coenzyme A + O-Succinyl-L-homoserine  (cytosol)
   Genes: WP_012550971.1

2. O-succinylhomoserine lyase (L-cysteine) (SHSL1), EC 2.5.1.48
   L-Cysteine + O-Succinyl-L-homoserine -> L-Cystathionine + H+ + Succinate  (cytosol)
   Genes: WP_012551190.1

3. Cystathionine b-lyase (CYSTL), EC 4.4.1.8
   L-Cystathionine + H2O -> L-Homocysteine + Ammonium + Pyruvate  (cytosol)
   Genes: WP_012550056.1 or WP_012550257.1 or WP_085941850.1

4. Methionine synthase (METS), EC 2.1.1.13
   5-Methyltetrahydrofolate + L-Homocysteine -> H+ + L-Methionine + 5,6,7,8-Tetrahydrofolate  (cytosol)
   Genes: WP_044583175.1

5. Methionine adenosyltransferase (METAT), EC 2.5.1.6
   ATP + H2O + L-Methionine -> S-Adenosyl-L-methionine + Phosphate + Diphosphate  (cytosol)
   Genes: WP_012549361.1

6. Cytosine 5 methyltransferase (CYTOM), EC 2.1.1.37
   S-Adenosyl-L-methionine + Cytosine <-> S-Adenosyl-L-homocysteine + H+ + 5-Methylcytosine  (cytosol)

7. S-adenosylhomocysteine nucleosidase (AHCYSNS), EC 3.2.2.9
   S-Adenosyl-L-homocysteine + H2O -> Adenine + S-Ribosyl-L-homocysteine  (cytosol)
   Genes: WP_012549812.1 or WP_012551035.1

8. S-ribosylhomocysteine cleavage enzyme (RHCCE), EC 4.4.1.21
   S-Ribosyl-L-homocysteine -> 4,5-dihydroxy-2,3-pentanedione + L-Homocysteine  (cytosol)
   Genes: WP_012549452.1

9. 4,5-dihydroxy-2,3-pentanedione cyclization (spontaneous) (DHPTDCs)
   4,5-dihydroxy-2,3-pentanedione -> H2O + 4-hydroxy-5-methyl-3(2H)-furanone  (cytosol)
   Genes: none (spontaneous)

10. METS (METS_1), EC 2.1.1.13
   5-Methyltetrahydrofolate + L-Homocysteine -> L-Methionine + 5,6,7,8-Tetrahydrofolate  (cytosol)
   Genes: WP_044583175.1

11. Methionine oxidation (spontaneous) (METOX1s)
   Hydrogen peroxide + L-Methionine -> H2O + L-Methionine Sulfoxide  (cytosol)
   Genes: none (spontaneous)

12. L-methionine-S-oxide reductase (METSOXR1), EC 1.8.4.14
   L-Methionine Sulfoxide + Reduced thioredoxin -> H2O + L-Methionine + Oxidized thioredoxin  (cytosol)
   Genes: WP_012551519.1 or (WP_012549034.1 and WP_012549257.1) or (WP_012549257.1 and WP_012550420.1)

13. Methionine oxidation 2 (spontaneous) (METOX2s)
   Hydrogen peroxide + L-Methionine -> H2O + L-methionine-R-sulfoxide  (cytosol)
   Genes: none (spontaneous)

14. L-methionine-R-sulfoxide reductase (METSOXR2), EC 1.8.4.14
   L-methionine-R-sulfoxide + Reduced thioredoxin -> H2O + L-Methionine + Oxidized thioredoxin  (cytosol)
   Genes: WP_012551519.1 or (WP_012549034.1 and WP_012550425.1) or (WP_012550420.1 and WP_012550425.1)